One subsystem of AGORA 1.03 Desulfovibrio sp. 3_1_syn3, a genome-scale metabolic model of Desulfovibrio sp. 3_1_syn3: 12 reactions and 20 genes.

reaction | equation | compartment | EC | gene rule | PMID
N-acetylornithine carbamoyltransferase | N(2)-acetyl-L-ornithine + Carbamoyl phosphate → N-Acetyl-L-citrulline + phosphate | cytosol | - | 457398.5.peg.2152 or 457398.5.peg.3175 | -
acetylornithine transaminase | N(2)-acetyl-L-ornithine + 2-Oxoglutarate ⇌ 2-acetamido-5-oxopentanoate + L-glutamate(1-) | cytosol | 2.6.1.11 | 457398.5.peg.1071 | -
glutamate 5-kinase | ATP + L-glutamate(1-) → ADP + L-Glutamate 5-phosphate | cytosol | 2.7.2.11 | 457398.5.peg.379 and 457398.5.peg.380 | -
Glutamate-5-semialdehyde dehydrogenase, reversible | L-Glutamate 5-phosphate + H+ + NADPH ⇌ L-Glutamate 5-semialdehyde + NADP+ + phosphate | cytosol | - | 457398.5.peg.3068 | -
ornithine transacetylase | N(2)-acetyl-L-ornithine + L-glutamate(1-) ⇌ N-acetyl-L-glutamate(2-) + Ornithine | cytosol | 2.3.1.35 | 457398.5.peg.1114 or 457398.5.peg.1452 | -
acetylglutamate kinase | N-acetyl-L-glutamate(2-) + ATP → N-acetyl-L-gamma-glutamyl phosphate(3-) + ADP | cytosol | 2.7.2.8 | 457398.5.peg.944 | -
arginine decarboxylase | L-argininium(1+) + H+ → agmatinium(2+) + CO2 | cytosol | 4.1.1.19 | 457398.5.peg.1853 or 457398.5.peg.2812 | -
agmatinase | agmatinium(2+) + H2O → Putrescine + Urea | cytosol | 3.5.3.11 | 457398.5.peg.867 | -
L-Erythro-4-Hydroxyglutamate:2-Oxoglutarate Aminotransferase | 2-Oxoglutarate + erythro-4-hydroxy-L-glutamate(1-) → 4-hydroxy-2-oxoglutarate(2-) + L-glutamate(1-) | cytosol | 2.6.1.23 | 457398.5.peg.1297 or 457398.5.peg.2663 or 457398.5.peg.575 or 457398.5.peg.812 or 457398.5.peg.902 | -
5-Methylthioribose-1-Phosphate Isomerase | 5-Methylthio-5-deoxy-D-ribose 1-phosphate ⇌ 5-Methylthio-5-deoxy-D-ribulose 1-phosphate | cytosol | 5.3.1.23 | 457398.5.peg.805 | -
L-ProlineNADP+ 5-oxidoreductase | NADP+ + L-proline ⇌ 1-Pyrroline-5-carboxylate + 2 H+ + NADPH | cytosol | - | 457398.5.peg.1030 or 457398.5.peg.2799 | -
L-ProlineNAD+ 5-Oxidoreductase | NAD+ + L-proline → 1-Pyrroline-5-carboxylate + 2 H+ + NADH | cytosol | 1.5.1.2, 1.5.99.8 | 457398.5.peg.1030 or 457398.5.peg.2799 | -

Genes: 457398.5.peg.944, 457398.5.peg.2152, 457398.5.peg.3175, 457398.5.peg.1071, 457398.5.peg.867, 457398.5.peg.1853, 457398.5.peg.2812, 457398.5.peg.1297, 457398.5.peg.2663, 457398.5.peg.575, 457398.5.peg.812, 457398.5.peg.902, 457398.5.peg.3068, 457398.5.peg.379, 457398.5.peg.380, 457398.5.peg.805, 457398.5.peg.1114, 457398.5.peg.1452, 457398.5.peg.1030, 457398.5.peg.2799

Subsystem: Arginine and proline metabolism